# De Novo Triacylglycerol Biosynthesis TG(15:0/18:3(9Z,12Z,15Z)/20:0) (SMP0073683, PW074699)

Organism: Bos taurus
Category: Metabolite Pathway / Metabolic
Propagated by homology from SMP0017461

## Description
A triglyceride (TG, triacylglycerol, TAG, or triacylglyceride) is an ester derived from glycerol and three fatty acids. Triglycerides are the main constituents of body fat in humans and other animals, as well as vegetable fat. They are also present in the blood to enable the bidirectional transference of adipose fat and blood glucose from the liver, and are a major component of human skin oils (Wikipedia). De novo biosynthesis of triglycerides is also known as the phosphatidic acid pathway, and it is mainly associated with the liver and adipose tissue. All membrane-localized enzymes are coloured dark green in the image. First, dihydroxyacetone phosphate (or glycerone phosphate) from glycolysis is used by the cytosolic enzyme glycerol-3-phosphate dehydrogenase [NAD(+)] to synthesize sn-glycerol 3-phosphate. Second, the mitochondrial outer membrane enzyme glycerol-3-phosphate acyltransferase esterifies an acyl-group to the sn-1 position of sn-glycerol 3-phosphate to form 1-acyl-sn-glycerol 3-phosphate (lysophosphatidic acid or LPA). The next three steps are localized to the endoplasmic reticulum membrane. The enzyme 1-acyl-sn-glycerol-3-phosphate acyltransferase converts LPA into phosphatidic acid (1,2-diacyl-sn-glycerol 3-phosphate) by esterifying an acyl-group to the sn-2 position of the glycerol backbone. Next, magnesium-dependent phosphatidate phosphatase catalyzes the conversion of phosphatidic acid into diacylglycerol. Last, the enzyme diacylglycerol O-acyltransferase synthesizes triacylglycerol from diacylglycerol and a fatty acyl-CoA.

## Proteins
Glycerol-3-phosphate dehydrogenase [NAD(+)], cytoplasmic (GPD1, Q5EA88); Dihydroxyacetone phosphate acyltransferase (GNPAT, A4IF87); Lipin 1 (LPIN1, E1BPE8); Diacylglycerol O-acyltransferase 1 (DGAT1, Q8MK44); 1-acyl-sn-glycerol-3-phosphate acyltransferase alpha (AGPAT1, Q95JH2)

## Metabolites
Coenzyme A; DG(15:0/18:3(9Z,12Z,15Z)/0:0); Dihydroxyacetone phosphate; Eicosanoyl-CoA; Glycerol 3-phosphate; Hydrogen Ion; LPA(15:0/0:0); NAD; NADH; PA(15:0/18:3(9Z,12Z,15Z)); Pentadecanoyl-CoA; Phosphate; TG(15:0/18:3(9Z,12Z,15Z)/20:0); Water; alpha-Linolenoyl-CoA

## Steps
1. NADH + Dihydroxyacetone phosphate + Hydrogen Ion => NAD + Glycerol 3-phosphate; catalyst: Glycerol-3-phosphate dehydrogenase [NAD(+)], cytoplasmic (GPD1)
2. Pentadecanoyl-CoA + Glycerol 3-phosphate => Coenzyme A + LPA(15:0/0:0); catalyst: Dihydroxyacetone phosphate acyltransferase (GNPAT)
3. Transport: LPA(15:0/0:0) [Mitochondrial Outer Membrane] => LPA(15:0/0:0) [Endoplasmic Reticulum Membrane]
4. alpha-Linolenoyl-CoA + LPA(15:0/0:0) => Coenzyme A + PA(15:0/18:3(9Z,12Z,15Z)); catalyst: 1-acyl-sn-glycerol-3-phosphate acyltransferase alpha (AGPAT1)
5. Water + PA(15:0/18:3(9Z,12Z,15Z)) => DG(15:0/18:3(9Z,12Z,15Z)/0:0) + Phosphate; catalyst: Lipin 1 (LPIN1)
6. Eicosanoyl-CoA + DG(15:0/18:3(9Z,12Z,15Z)/0:0) => Coenzyme A + TG(15:0/18:3(9Z,12Z,15Z)/20:0); catalyst: Diacylglycerol O-acyltransferase 1 (DGAT1)

## Linked pathways
Glycolysis via Dihydroxyacetone phosphate

## References
PMID 8944226, PMID 16305752, PMID 11860120, PMID 19393038, PMID 11827942, PMID 12077321